Cardiolipin Biosynthesis CL(a-13:0/i-24:0/i-17:0/i-19:0)[rac] (SMP0494265)

Organism: Homo sapiens
Category: Metabolite Pathway / Metabolic

Summary
Cardiolipin (CL) is an important component of the inner mitochondrial membrane where it constitutes about 20% of the total lipid composition. It is essential for the optimal function of numerous enzymes that are involved in mitochondrial energy metabolism (Wikipedia). Cardiolipin biosynthesis occurs mainly in the mitochondria, but there also exists an alternative synthesis route for CDP-diacylglycerol that takes place in the endoplasmic reticulum. This second route may supplement this pathway. All membrane-localized enzymes are coloured dark green in the image. First, dihydroxyacetone phosphate (or glycerone phosphate) from glycolysis is used by the cytosolic enzyme glycerol-3-phosphate dehydrogenase [NAD(+)] to synthesize sn-glycerol 3-phosphate. Second, the mitochondrial outer membrane enzyme glycerol-3-phosphate acyltransferase esterifies an acyl-group to the sn-1 position of sn-glycerol 3-phosphate to form 1-acyl-sn-glycerol 3-phosphate (lysophosphatidic acid or LPA). Third, the enzyme 1-acyl-sn-glycerol-3-phosphate acyltransferase converts LPA into phosphatidic acid (PA or 1,2-diacyl-sn-glycerol 3-phosphate) by esterifying an acyl-group to the sn-2 position of the glycerol backbone. PA is then transferred to the inner mitochondrial membrane to continue cardiolipin synthesis. Fourth, magnesium-dependent phosphatidate cytidylyltransferase catalyzes the conversion of PA into CDP-diacylglycerol. Fifth, CDP-diacylglycerol--glycerol-3-phosphate 3-phosphatidyltransferase synthesizes phosphatidylglycerophosphate (PGP). Sixth, phosphatidylglycerophosphatase and protein-tyrosine phosphatase dephosphorylates PGP to form phosphatidylglycerol (PG). Last, cardiolipin synthase catalyzes the synthesis of cardiolipin by transferring a phosphatidyl group from a second CDP-diacylglycerol to PG. It requires a divalent metal cation cofactor.

Proteins
Glycerol-3-phosphate dehydrogenase [NAD(+)], cytoplasmic (GPD1, P21695); 1-Acyl-sn-glycerol-3-phosphate acyltransferase epsilon (AGPAT5, Q9NUQ2); Phosphatidate cytidylyltransferase 2 (CDS2, O95674); CDP-diacylglycerol--glycerol-3-phosphate 3-phosphatidyltransferase, mitochondrial (PGS1, Q32NB8); Phosphatidylglycerophosphatase and protein-tyrosine phosphatase 1 (PTPMT1, Q8WUK0); Cardiolipin synthase (CRLS1, Q9UJA2); Glycerol-3-phosphate acyltransferase

Genes in the diagram
GPAM

Metabolites
Anteisotridecanoyl-CoA; CDP-DG(a-13:0/i-24:0); CDP-DG(i-17:0/i-19:0); Coenzyme A; Cytidine monophosphate; Cytidine triphosphate; Dihydroxyacetone phosphate; Glycerol 3-phosphate; Hydrogen Ion; Isotetracosanoyl-CoA; LysoPA(a-13:0/0:0); NAD; NADH; PA(a-13:0/i-24:0); PG(16:0/16:0); PGP(a-13:0/i-24:0); Phosphate; Pyrophosphate; Water

Reactions among these elements
1. Dihydroxyacetone phosphate + NADH => Glycerol 3-phosphate + NAD; catalysed by Glycerol-3-phosphate dehydrogenase [NAD(+)], cytoplasmic (GPD1)
2. Anteisotridecanoyl-CoA + Glycerol 3-phosphate => Coenzyme A + LysoPA(a-13:0/0:0); catalysed by Glycerol-3-phosphate acyltransferase (GPAM)
3. LysoPA(a-13:0/0:0) + Isotetracosanoyl-CoA => PA(a-13:0/i-24:0) + Coenzyme A; catalysed by 1-Acyl-sn-glycerol-3-phosphate acyltransferase epsilon (AGPAT5)
4. Cytidine triphosphate + PA(a-13:0/i-24:0) => Pyrophosphate + CDP-DG(a-13:0/i-24:0); catalysed by Phosphatidate cytidylyltransferase 2 (CDS2)
5. CDP-DG(a-13:0/i-24:0) + Glycerol 3-phosphate => PGP(a-13:0/i-24:0) + Cytidine monophosphate; catalysed by CDP-diacylglycerol--glycerol-3-phosphate 3-phosphatidyltransferase, mitochondrial (PGS1)

References
PMID 16678169, PMID 21173190, PMID 22409430, PMID 18238778, PMID 24549054, PMID 7772607, PMID 14702039, PMID 17974005